Sulfur metabolism in Neisseria meningitidis
Subsystem of 487.517 (emmamglass/Bacterial_Pathogens_GENRE_Database), a genome-scale metabolic model of Neisseria meningitidis. It holds 4 reactions and 4 genes.
The model file names no subsystems; reactions are grouped by the subsystem or pathway that their identifiers have in BiGG, VMH, KEGG or MetaCyc, so a group may be only a fragment of its pathway.
The model names genes by KEGG entries, such as nma:NMA1366. These are probably homologs, not this organism's own genes.

- 3-phosphoadenylylsulfate + trdrd <-> Adenosine 3-5-bisphosphate + Sulfite + H+ + trdox in the cytosol. Phosphoadenylyl-Sulfate Reductase (Thioredoxin) (EC 1.8.4.8), encoded by nma:NMA1366.
- HCN + H2S2O3 <-> Thiocyanate + H+ + Sulfite in the cytosol. thiosulfate:cyanide sulfurtranserase (EC 2.8.1.1), encoded by bri:FDF13_08965.
- 2 Cytochrome c3+ + H2S <-> S + 2 Cytochrome c2+ + H+ in the cytosol. hydrogen-sulfide:flavocytochrome c oxidoreductase (EC 1.8.2.3), encoded by azd:CDA09_01115.
- Decylubiquinone + 2 H2S2O3 <-> Decylubiquinol + Tetrathionate in the cytosol. thiosulfate:6-decylubiquinone oxidoreductase (EC 1.8.5.2), encoded by sclf:BB341_10115.